37734.92 (emmamglass/PATHGENN): Arginine and proline metabolism
Organism: Enterococcus casseliflavus
22 reactions and 35 genes.
The model file names no subsystems; reactions are grouped by the subsystem or pathway that their identifiers have in BiGG, VMH, KEGG or MetaCyc, so a group may be only a fragment of its pathway.
Identifiers like btl:BALH_2397 are KEGG genes, often of other species, which seem to stand in for this genome's matching genes.

reaction | equation | compartment | EC | gene rule | PMID
rxn00855_c: Acetyl-Coa:Putrescine N-Acetyltransferase | Putrescine + Acetyl-CoA => N-Acetylputrescine + CoA + H+ | cytosol | 2.3.1.57 | btl:BALH_2397 or bmur:ABE28_010245 or bht:DIC78_07190 or ega:AL523_15320 or bmur:ABE28_020145 | -
rxn38142_c: 4-Guanidinobutanamide amidohydrolase | 4-Guanidinobutanamide + H2O => 4-Guanidinobutanoate + NH3 | cytosol | 3.5.1.4 | fbt:D770_25305 or lagg:B0E33_10030 or vei:Veis_0353 or ecas:ECBG_02729 | -
rxn30089_c: 2-N-acetyl-L-ornithine:2-oxoglutarate 5-aminotransferase | N-Acetylornithine + 2-Oxoglutarate <=> 2-Acetamido-5-oxopentanoate + L-Glutamate | cytosol | 2.6.1.11 | ega:AL523_07080 | -
rxn38121_c: 2-N-acetyl-L-ornithine:L-glutamate N-acetyltransferase | L-Glutamate + N-Acetylornithine <=> N-Acetyl-L-glutamate + Ornithine | cytosol | 2.3.1.35 | ega:AL523_07090 | -
rxn28051_c: Carbamoyl-phosphate:L-ornithine carbamoyltransferase | Ornithine + Carbamoylphosphate => Citrulline + Phosphate + H+ | cytosol | 2.1.3.3 | ecas:ECBG_03142 or rgn:RGna_12855 or ecas:ECBG_01864 | -
rxn00471_c: L-Ornithine Ammonia-Lyase (Cyclizing; L-Proline-Forming) | Ornithine => L-Proline + NH3 | cytosol | 4.3.1.12 | car:cauri_1343 or llm:llmg_1149 | -
rxn38909_c: 1-pyrroline-5-carboxylate reductase | L-Proline + NADP <=> 1-Pyrroline-5-carboxylate + NADPH + 2 H+ | cytosol | 1.5.1.2 | fpla:A4U99_07255 or ega:AL523_07330 | -
rxn38910_c: 1-pyrroline-5-carboxylate reductase | NAD + L-Proline <=> NADH + 2 H+ + 1-Pyrroline-5-carboxylate | cytosol | 1.5.1.2 | fpla:A4U99_07255 or ega:AL523_07330 | -
rxn00933_c: Proline Racemase | L-Proline => D-Proline | cytosol | 5.1.1.4 | apra:G3A50_21160 | -
rxn33610_c: Amino-Acid N-Acetyltransferase | Acetyl-CoA + L-Glutamate => CoA + H+ + N-Acetyl-L-glutamate | cytosol | 2.3.1.1 | ega:AL523_07090 or dsy:DSY1415 or psyt:DSAG12_03930 or dtu:Dtur_0949 | -
rxn38123_c: ATP-L-glutamate 5-phosphotransferase | ATP + L-Glutamate <=> L-Glutamyl 5-phosphate + ADP | cytosol | 2.7.2.11 | ecas:ECBG_01169 | -
rxn34567_c: Glutamate-5-Semialdehyde Dehydrogenase, Glyoxysome | NADPH + H+ + L-Glutamyl 5-phosphate => L-Glutamate5-semialdehyde + NADP + Phosphate | cytosol | 1.2.1.41 | ega:AL523_05135 | -
rxn32253_c: L-erythro-4-Hydroxyglutamate:2-oxoglutarate aminotransferase | (2S,4R)-2-amino-4-hydroxypentanedioate + 2-Oxoglutarate <=> (2R)-2-hydroxy-4-oxopentanedioate + L-Glutamate | cytosol | 2.6.1.1, 2.6.1.23 | pfu:PF0522 | -
rxn30339_c: N-Acetyl-G-Glutamyl-Phosphate Reductase, Irreversible, Mitochondrial | n-acetylglutamyl-phosphate + NADPH + H+ <=> NADP + Phosphate + 2-Acetamido-5-oxopentanoate | cytosol | 1.2.1.38 | ecas:ECBG_01520 | -
rxn02090_c: Creatinine iminohydrolase | Creatinine + H2O + H+ <=> N-Methylhydantoin + NH3 | cytosol | 3.5.4.1, 3.5.4.21 | mmed:Mame_02842 or sfa:Sfla_2548 or ecas:ECBG_00307 | -
rxn30397_c: HPROa | trans-4-Hydroxy-L-proline + NAD <=> 3-Hydroxy-L-1-pyrroline-5-carboxylate + NADH + 2 H+ | cytosol | 1.5.1.2 | fpla:A4U99_07255 or ega:AL523_07330 | -
rxn30398_c: L-hydroxyproline dehydrogenase (NADP) | NADP + trans-4-Hydroxy-L-proline <=> NADPH + 2 H+ + 3-Hydroxy-L-1-pyrroline-5-carboxylate | cytosol | 1.5.1.2 | fpla:A4U99_07255 or ega:AL523_07330 | -
rxn01635_c: 1-Pyrroline-4-hydroxy-2-carboxylate aminohydrolase (decyclizing) | 2,5-Dioxopentanoate + NH3 => 1-Pyrroline-4-hydroxy-2-carboxylate + H2O + H+ | cytosol | 3.5.4.22 | asw:CVS48_27740 or maga:Mag101_08160 | -
rxn03426_c: D-Aspartate:2-oxoglutarate aminotransferase | D-Aspartate + 4-Hydroxy-2-oxoglutarate <=> 4-Hydroxy-L-glutamate + Oxaloacetate | cytosol | 2.6.1.21 | ega:AL523_12695 | -
rxn33448_c: ARGININE-DEIMINASE-RXN | L-Arginine + H2O => NH3 + Citrulline | cytosol | 3.5.3.6 | ecas:ECBG_03141 | -
rxn01374_c: Creatinine amidohydrolase | Creatinine + H2O <=> Creatine | cytosol | 3.5.2.10 | crs:FQB35_12790 | -
rxn00002_c: Urea-1-carboxylate amidohydrolase | Allophanate + H2O + 3 H+ => 2 CO2 + 2 NH3 | cytosol | 3.5.1.54 | ndp:E2C04_14660 | -